Glutathione metabolism in Salmonella enterica subsp enterica serovar Agona str 61 O 08
Subsystem of AGORA2 Salmonella enterica subsp enterica serovar Agona str 61 O 08, a genome-scale metabolic model of Salmonella enterica subsp enterica serovar Agona str 61 O 08, version 2.01. It holds 13 reactions and 23 genes.

1. Alanyl Aminopeptidase (Cys-Gly), EC 3.4.11.1, 3.4.11.2, 3.4.11.23, 3.4.13.-, 3.4.13.18
   L-cysteinylglycine + Water -> L-cysteine + Glycine  (cytosol)
   Genes: (SA61_RS26905 or WP_001018214.1) or SA61_RS27080 or SA61_RS19925 or SA61_RS09980 or (WP_000133541.1 or SA61_RS08725) or SA61_RS24525

2. Gamma-Glutamylcysteine Synthetase, EC 6.3.2.2
   ATP + L-cysteine + L-glutamate -> ADP + gamma-L-Glutamyl-L-cysteine + proton + hydrogenphosphate  (cytosol)
   Genes: WP_000611821.1 or WP_001196911.1 or SA61_RS07570

3. Glutathione Synthetase, EC 6.3.2.3
   ATP + gamma-L-Glutamyl-L-cysteine + Glycine -> ADP + Reduced glutathione + proton + hydrogenphosphate  (cytosol)
   Genes: WP_000593248.1 or SA61_RS10815

4. Glutathione: 15-HPETE oxidoreductase
   15(S)-HPETE(1-) + 2 Reduced glutathione <-> Oxidized glutathione + Water + (15S)-15-Hydroxy-5,8,11-cis-13-trans-eicosatetraenoate  (cytosol)
   Genes: WP_001181566.1 or SA61_RS20510

5. glutathione disulfide reductase, EC 1.8.1.7
   2 Reduced glutathione + Nicotinamide adenine dinucleotide phosphate <-> Oxidized glutathione + proton + Nicotinamide adenine dinucleotide phosphate - reduced  (cytosol)
   Genes: SA61_RS15160

6. Glutathione Peroxidase, EC 1.11.1.9
   2 Reduced glutathione + Hydrogen peroxide -> Oxidized glutathione + 2 Water  (cytosol)
   Genes: (WP_001181566.1 or SA61_RS20510) or (WP_001181566.1 or SA61_RS20510)

7. Glutathione:poly(4-glutamyl-cysteinyl)glycine 4-glutamylcysteinyltransferase
   (gamma-Glutamylcysteine)n-glycine + Reduced glutathione <-> [Glu(-Cys)]n+1-Gly + Glycine  (cytosol)
   Genes: WP_000805111.1

8. (5-L-Glutamyl)-L-Amino-Acid 5-Glutamyltransferase (Cyclizing), EC 2.3.2.4
   gamma-L-Glutamyl-L-cysteine -> 5-oxoprolinate + L-cysteine  (cytosol)
   Genes: WP_001219167.1

9. 5-Oxoproline Amidohydrolase (ATP-Hydrolysing) (Ir), EC 3.5.2.9
   5-oxoprolinate + ATP + 2 Water -> ADP + L-glutamate + proton + hydrogenphosphate  (cytosol)
   Genes: SA61_RS10735 or WP_000105550.1

10. (5-Glutamyl)-peptide:amino-acid 5-glutamyltransferase, EC 2.3.2.2
   L-3-Cyanoalanine + L-glutamate + proton <-> gamma-Glutamyl-beta-cyanoalanine + Water  (cytosol)
   Genes: SA61_RS14950

11. (5-Glutamyl)-peptide:amino-acid 5-glutamyltransferase, EC 2.3.2.2
   L-3-Cyanoalanine + L-glutamate + 2 proton -> gamma-Glutamyl-3-aminopropiononitrile + Carbon dioxide + Water  (cytosol)
   Genes: SA61_RS14950

12. Gamma-glutamyltransferase, EC 2.3.2.2
   L-cysteinylglycine + L-glutamate -> Reduced glutathione + Water  (cytosol)
   Genes: SA61_RS14950

13. trypanothione:hydroperoxide oxidoreductase
   N1,N8-Bis(glutathionyl)spermidine + Hydroperoxide <-> Water + ROH + Trypanothione disulfide  (cytosol)
   Genes: WP_001068686.1 or WP_000152297.1